Reactions with no subsystem in Homo sapiens (part 4 of 5)
Subsystem of ecModel_batch (SysBioChalmers/EnzymeConstrained_humanModels), a genome-scale metabolic model of Homo sapiens. It holds 1950 reactions and 1950 genes.

- 46.2608 prot_pool → prot_Q5T2R2 in the extracellular. draw_prot_Q5T2R2, encoded by PDSS1.
- 44.5718 prot_pool → prot_Q5T9C9 in the extracellular. draw_prot_Q5T9C9, encoded by PIP5KL1.
- 185.164 prot_pool → prot_Q5TAX3 in the extracellular. draw_prot_Q5TAX3, encoded by TUT4.
- 221.41 prot_pool → prot_Q5TCS8 in the extracellular. draw_prot_Q5TCS8, encoded by AK9.
- 113.926 prot_pool → prot_Q5TCX8 in the extracellular. draw_prot_Q5TCX8, encoded by MAP3K21.
- 197.305 prot_pool → prot_Q5VT25 in the extracellular. draw_prot_Q5VT25, encoded by CDC42BPA.
- 57.3125 prot_pool → prot_Q5VTY9 in the extracellular. draw_prot_Q5VTY9, encoded by HHAT.
- 27.5196 prot_pool → prot_Q5VWC8 in the extracellular. draw_prot_Q5VWC8, encoded by HACD4.
- 171.227 prot_pool → prot_Q5VYS8 in the extracellular. draw_prot_Q5VYS8, encoded by TUT7.
- 30.3944 prot_pool → prot_Q5VZY2 in the extracellular. draw_prot_Q5VZY2, encoded by PLPP4.
- 42.277 prot_pool → prot_Q5W0Z9 in the extracellular. draw_prot_Q5W0Z9, encoded by ZDHHC20.
- 82.36 prot_pool → prot_Q5XG87 in the extracellular. draw_prot_Q5XG87, encoded by TENT4A.
- 148.514 prot_pool → prot_Q5XPI4 in the extracellular. draw_prot_Q5XPI4, encoded by RNF123.
- 33.9913 prot_pool → prot_Q63HM1 in the extracellular. draw_prot_Q63HM1, encoded by AFMID.
- 152.58 prot_pool → prot_Q63HR2 in the extracellular. draw_prot_Q63HR2, encoded by TNS2.
- 57.2188 prot_pool → prot_Q643R3 in the extracellular. draw_prot_Q643R3, encoded by LPCAT4.
- 101.018 prot_pool → prot_Q674R7 in the extracellular. draw_prot_Q674R7, encoded by ATG9B.
- 40.7128 prot_pool → prot_Q67FW5 in the extracellular. draw_prot_Q67FW5, encoded by QTGAL.
- 73.2928 prot_pool → prot_Q68CP4 in the extracellular. draw_prot_Q68CP4, encoded by HGSNAT.
- 41.9349 prot_pool → prot_Q68CQ7 in the extracellular. draw_prot_Q68CQ7, encoded by GLT8D1.
- 172.458 prot_pool → prot_Q6DT37 in the extracellular. draw_prot_Q6DT37, encoded by CDC42BPG.
- 21.1323 prot_pool → prot_Q6GMV1 in the extracellular. draw_prot_Q6GMV1, encoded by ENSG00000189366.
- 79.2842 prot_pool → prot_Q6IA69 in the extracellular. draw_prot_Q6IA69, encoded by NADSYN1.
- 35.8916 prot_pool → prot_Q6IPT4 in the extracellular. draw_prot_Q6IPT4, encoded by CYB5R5.
- 118.833 prot_pool → prot_Q6JQN1 in the extracellular. draw_prot_Q6JQN1, encoded by ACAD10.
- 43.4818 prot_pool → prot_Q6NVY1 in the extracellular. draw_prot_Q6NVY1, encoded by HIBCH.
- 196.435 prot_pool → prot_Q6P0Q8 in the extracellular. draw_prot_Q6P0Q8, encoded by MAST2.
- 56.0343 prot_pool → prot_Q6P1A2 in the extracellular. draw_prot_Q6P1A2, encoded by LPCAT3.
- 72.0636 prot_pool → prot_Q6P1M0 in the extracellular. draw_prot_Q6P1M0, encoded by SLC27A4.
- 56.0938 prot_pool → prot_Q6P4F1 in the extracellular. draw_prot_Q6P4F1, encoded by POFUT3.
- 99.42 prot_pool → prot_Q6P5Z2 in the extracellular. draw_prot_Q6P5Z2, encoded by PKN3.
- 69.56 prot_pool → prot_Q6P9A2 in the extracellular. draw_prot_Q6P9A2, encoded by GALNT18.
- 26.6888 prot_pool → prot_Q6P9G0 in the extracellular. draw_prot_Q6P9G0, encoded by CYB5D1.
- 71.1076 prot_pool → prot_Q6PCB7 in the extracellular. draw_prot_Q6PCB7, encoded by SLC27A1.
- 159.52 prot_pool → prot_Q6PFW1 in the extracellular. draw_prot_Q6PFW1, encoded by PPIP5K1.
- 53.4442 prot_pool → prot_Q6PHR2 in the extracellular. draw_prot_Q6PHR2, encoded by ULK3.
- 31.5571 prot_pool → prot_Q6PII5 in the extracellular. draw_prot_Q6PII5, encoded by HAGHL.
- 56.0272 prot_pool → prot_Q6PIY7 in the extracellular. draw_prot_Q6PIY7, encoded by TENT2.
- 24.5854 prot_pool → prot_Q6PKH6 in the extracellular. draw_prot_Q6PKH6, encoded by DHRS4L2.
- 25.9594 prot_pool → prot_Q6PRD7 in the extracellular. draw_prot_Q6PRD7, encoded by CEMP1.
- 37.454 prot_pool → prot_Q6SA08 in the extracellular. draw_prot_Q6SA08, encoded by TSSK4.
- 76.0368 prot_pool → prot_Q6T4P5 in the extracellular. draw_prot_Q6T4P5, encoded by PLPPR3.
- 105.789 prot_pool → prot_Q6UB35 in the extracellular. draw_prot_Q6UB35, encoded by MTHFD1L.
- 69.6518 prot_pool → prot_Q6UVY6 in the extracellular. draw_prot_Q6UVY6, encoded by MOXD1.
- 60.2538 prot_pool → prot_Q6UWM9 in the extracellular. draw_prot_Q6UWM9, encoded by UGT2A3.
- 48.9197 prot_pool → prot_Q6UWP7 in the extracellular. draw_prot_Q6UWP7, encoded by LCLAT1.
- 74.1574 prot_pool → prot_Q6UWU2 in the extracellular. draw_prot_Q6UWU2, encoded by GLB1L.
- 62.2816 prot_pool → prot_Q6UWW8 in the extracellular. draw_prot_Q6UWW8, encoded by CES3.
- 43.7511 prot_pool → prot_Q6UX72 in the extracellular. draw_prot_Q6UX72, encoded by B3GNT9.
- 30.1756 prot_pool → prot_Q6UX98 in the extracellular. draw_prot_Q6UX98, encoded by ZDHHC24.
- 57.3587 prot_pool → prot_Q6VVX0 in the extracellular. draw_prot_Q6VVX0, encoded by CYP2R1.
- 61.1112 prot_pool → prot_Q6XPS3 in the extracellular. draw_prot_Q6XPS3, encoded by TPTE2.
- 57.578 prot_pool → prot_Q6XQN6 in the extracellular. draw_prot_Q6XQN6, encoded by NAPRT.
- 105.205 prot_pool → prot_Q6XUX3 in the extracellular. draw_prot_Q6XUX3, encoded by DSTYK.
- 28.3681 prot_pool → prot_Q6Y1H2 in the extracellular. draw_prot_Q6Y1H2, encoded by HACD2.
- 56.5633 prot_pool → prot_Q6Y288 in the extracellular. draw_prot_Q6Y288, encoded by B3GLCT.
- 10.5288 prot_pool → prot_Q6YFQ2 in the extracellular. draw_prot_Q6YFQ2, encoded by COX6B2.
- 51.3998 prot_pool → prot_Q6YP21 in the extracellular. draw_prot_Q6YP21, encoded by KYAT3.
- 42.7479 prot_pool → prot_Q6ZMB0 in the extracellular. draw_prot_Q6ZMB0, encoded by B3GNT6.
- 44.8894 prot_pool → prot_Q6ZMG9 in the extracellular. draw_prot_Q6ZMG9, encoded by CERS6.
- 18.1617 prot_pool → prot_Q6ZNR0 in the extracellular. draw_prot_Q6ZNR0, encoded by TMEM91.
- 59.1555 prot_pool → prot_Q6ZS86 in the extracellular. draw_prot_Q6ZS86, encoded by GK5.
- 146.75 prot_pool → prot_Q6ZVD8 in the extracellular. draw_prot_Q6ZVD8, encoded by PHLPP2.
- 60.7236 prot_pool → prot_Q6ZWL3 in the extracellular. draw_prot_Q6ZWL3, encoded by CYP4V2.
- 59.5261 prot_pool → prot_Q6ZWT7 in the extracellular. draw_prot_Q6ZWT7, encoded by MBOAT2.
- 87.2826 prot_pool → prot_Q709F0 in the extracellular. draw_prot_Q709F0, encoded by ACAD11.
- 105.382 prot_pool → prot_Q75T13 in the extracellular. draw_prot_Q75T13, encoded by PGAP1.
- 158.215 prot_pool → prot_Q76I76 in the extracellular. draw_prot_Q76I76, encoded by SSH2.
- 87.9101 prot_pool → prot_Q7KZI7 in the extracellular. draw_prot_Q7KZI7, encoded by MARK2.
- 59.4731 prot_pool → prot_Q7L1T6 in the extracellular. draw_prot_Q7L1T6, encoded by CYB5R4.
- 116.069 prot_pool → prot_Q7L7X3 in the extracellular. draw_prot_Q7L7X3, encoded by TAOK1.
- 64.9256 prot_pool → prot_Q7LFX5 in the extracellular. draw_prot_Q7LFX5, encoded by CHST15.
- 40.736 prot_pool → prot_Q7LG56 in the extracellular. draw_prot_Q7LG56, encoded by RRM2B.
- 41.8808 prot_pool → prot_Q7LGA3 in the extracellular. draw_prot_Q7LGA3, encoded by HS2ST1.
- 54.7056 prot_pool → prot_Q7LGC8 in the extracellular. draw_prot_Q7LGC8, encoded by CHST3.
- 125.429 prot_pool → prot_Q7Z2Z2 in the extracellular. draw_prot_Q7Z2Z2, encoded by EFL1.
- 55.4347 prot_pool → prot_Q7Z3B4 in the extracellular. draw_prot_Q7Z3B4, encoded by NUP54.
- 61.9867 prot_pool → prot_Q7Z449 in the extracellular. draw_prot_Q7Z449, encoded by CYP2U1.
- 8.12864 prot_pool → prot_Q7Z4L0 in the extracellular. draw_prot_Q7Z4L0, encoded by COX8C.
- 25.9128 prot_pool → prot_Q7Z4W1 in the extracellular. draw_prot_Q7Z4W1, encoded by DCXR.
- 34.2882 prot_pool → prot_Q7Z5J1 in the extracellular. draw_prot_Q7Z5J1, encoded by HSD11B1L.
- 43.3958 prot_pool → prot_Q7Z7M8 in the extracellular. draw_prot_Q7Z7M8, encoded by B3GNT8.
- 106.265 prot_pool → prot_Q7Z7M9 in the extracellular. draw_prot_Q7Z7M9, encoded by GALNT5.
- 75.3883 prot_pool → prot_Q86SF2 in the extracellular. draw_prot_Q86SF2, encoded by GALNT7.
- 74.8058 prot_pool → prot_Q86SG6 in the extracellular. draw_prot_Q86SG6, encoded by NEK8.
- 38.6572 prot_pool → prot_Q86SQ9 in the extracellular. draw_prot_Q86SQ9, encoded by DHDDS.
- 68.9913 prot_pool → prot_Q86SR1 in the extracellular. draw_prot_Q86SR1, encoded by GALNT10.
- 29.4695 prot_pool → prot_Q86T03 in the extracellular. draw_prot_Q86T03, encoded by PIP4P1.
- 50.1993 prot_pool → prot_Q86TP1 in the extracellular. draw_prot_Q86TP1, encoded by PRUNE1.
- 46.277 prot_pool → prot_Q86TX2 in the extracellular. draw_prot_Q86TX2, encoded by ACOT1.
- 87.6602 prot_pool → prot_Q86UE8 in the extracellular. draw_prot_Q86UE8, encoded by TLK2.
- 52.0706 prot_pool → prot_Q86UL3 in the extracellular. draw_prot_Q86UL3, encoded by GPAT4.
- 54.9941 prot_pool → prot_Q86UX6 in the extracellular. draw_prot_Q86UX6, encoded by STK32C.
- 27.1936 prot_pool → prot_Q86UY6 in the extracellular. draw_prot_Q86UY6, encoded by NAA40.
- 63.4192 prot_pool → prot_Q86UY8 in the extracellular. draw_prot_Q86UY8, encoded by NT5DC3.
- 75.1434 prot_pool → prot_Q86V21 in the extracellular. draw_prot_Q86V21, encoded by AACS.
- 35.8909 prot_pool → prot_Q86V86 in the extracellular. draw_prot_Q86V86, encoded by PIM3.
- 20.1087 prot_pool → prot_Q86V88 in the extracellular. draw_prot_Q86V88, encoded by MDP1.
- 63.4708 prot_pool → prot_Q86VD9 in the extracellular. draw_prot_Q86VD9, encoded by PIGZ.
- 70.6821 prot_pool → prot_Q86VQ6 in the extracellular. draw_prot_Q86VQ6, encoded by TXNRD3.
- 49.2072 prot_pool → prot_Q86VZ5 in the extracellular. draw_prot_Q86VZ5, encoded by SGMS1.
- 54.8701 prot_pool → prot_Q86WU2 in the extracellular. draw_prot_Q86WU2, encoded by LDHD.
- 91.7836 prot_pool → prot_Q86X52 in the extracellular. draw_prot_Q86X52, encoded by CHSY1.
- 21.6198 prot_pool → prot_Q86XF0 in the extracellular. draw_prot_Q86XF0, encoded by DHFR2.
- 32.6948 prot_pool → prot_Q86XI6 in the extracellular. draw_prot_Q86XI6, encoded by PPP1R3B.
- 134.864 prot_pool → prot_Q86XP1 in the extracellular. draw_prot_Q86XP1, encoded by DGKH.
- 58.1398 prot_pool → prot_Q86Y07 in the extracellular. draw_prot_Q86Y07, encoded by VRK2.
- 14.8519 prot_pool → prot_Q86Y39 in the extracellular. draw_prot_Q86Y39, encoded by NDUFA11.
- 52.1128 prot_pool → prot_Q86Y97 in the extracellular. draw_prot_Q86Y97, encoded by KMT5C.
- 44.1283 prot_pool → prot_Q86YH6 in the extracellular. draw_prot_Q86YH6, encoded by PDSS2.
- 27.0304 prot_pool → prot_Q86YN1 in the extracellular. draw_prot_Q86YN1, encoded by DOLPP1.
- 149.623 prot_pool → prot_Q86YV5 in the extracellular. draw_prot_Q86YV5, encoded by PRAG1.
- 130.842 prot_pool → prot_Q86Z02 in the extracellular. draw_prot_Q86Z02, encoded by HIPK1.
- 42.9134 prot_pool → prot_Q8IU85 in the extracellular. draw_prot_Q8IU85, encoded by CAMK1D.
- 70.86 prot_pool → prot_Q8IUH4 in the extracellular. draw_prot_Q8IUH4, encoded by ZDHHC13.
- 72.6391 prot_pool → prot_Q8IUH5 in the extracellular. draw_prot_Q8IUH5, encoded by ZDHHC17.
- 49.7101 prot_pool → prot_Q8IUZ5 in the extracellular. draw_prot_Q8IUZ5, encoded by PHYKPL.
- 54.7049 prot_pool → prot_Q8IV08 in the extracellular. draw_prot_Q8IV08, encoded by PLD3.
- 52.8808 prot_pool → prot_Q8IV63 in the extracellular. draw_prot_Q8IV63, encoded by VRK3.
- 190.101 prot_pool → prot_Q8IVF5 in the extracellular. draw_prot_Q8IVF5, encoded by TIAM2.
- 46.5379 prot_pool → prot_Q8IVH4 in the extracellular. draw_prot_Q8IVH4, encoded by ENSG00000151611.
- 101.315 prot_pool → prot_Q8IVH8 in the extracellular. draw_prot_Q8IVH8, encoded by MAP4K3.
- 31.3849 prot_pool → prot_Q8IVQ6 in the extracellular. draw_prot_Q8IVQ6, encoded by ZDHHC21.
- 42.9612 prot_pool → prot_Q8IVS2 in the extracellular. draw_prot_Q8IVS2, encoded by MCAT.
- 55.2524 prot_pool → prot_Q8IVS8 in the extracellular. draw_prot_Q8IVS8, encoded by GLYCTK.
- 54.22 prot_pool → prot_Q8IW41 in the extracellular. draw_prot_Q8IW41, encoded by MAPKAPK5.
- 164.899 prot_pool → prot_Q8IWU2 in the extracellular. draw_prot_Q8IWU2, encoded by LMTK2.
- 50.3076 prot_pool → prot_Q8IWW8 in the extracellular. draw_prot_Q8IWW8, encoded by ADHFE1.
- 52.2635 prot_pool → prot_Q8IX04 in the extracellular. draw_prot_Q8IX04, encoded by UEVLD.
- 43.1818 prot_pool → prot_Q8IXJ6 in the extracellular. draw_prot_Q8IXJ6, encoded by SIRT2.
- 66.9378 prot_pool → prot_Q8IXK2 in the extracellular. draw_prot_Q8IXK2, encoded by GALNT12.
- 69.508 prot_pool → prot_Q8IXW5 in the extracellular. draw_prot_Q8IXW5, encoded by RPAP2.
- 149.994 prot_pool → prot_Q8IY17 in the extracellular. draw_prot_Q8IY17, encoded by PNPLA6.
- 32.1936 prot_pool → prot_Q8IY26 in the extracellular. draw_prot_Q8IY26, encoded by PLPP6.
- 45.9826 prot_pool → prot_Q8IYP9 in the extracellular. draw_prot_Q8IYP9, encoded by ZDHHC23.
- 112.694 prot_pool → prot_Q8IYT8 in the extracellular. draw_prot_Q8IYT8, encoded by ULK2.
- 85.4668 prot_pool → prot_Q8IZ52 in the extracellular. draw_prot_Q8IZ52, encoded by CHPF.
- 204.963 prot_pool → prot_Q8IZD2 in the extracellular. draw_prot_Q8IZD2, encoded by KMT2E.
- 38.6945 prot_pool → prot_Q8IZL9 in the extracellular. draw_prot_Q8IZL9, encoded by CDK20.
- 53.3881 prot_pool → prot_Q8IZN3 in the extracellular. draw_prot_Q8IZN3, encoded by ZDHHC14.
- 38.087 prot_pool → prot_Q8IZV5 in the extracellular. draw_prot_Q8IZV5, encoded by RDH10.
- 45.8729 prot_pool → prot_Q8N0V5 in the extracellular. draw_prot_Q8N0V5, encoded by GCNT2.
- 117.622 prot_pool → prot_Q8N0W3 in the extracellular. draw_prot_Q8N0W3, encoded by FCSK.
- 37.3591 prot_pool → prot_Q8N0X4 in the extracellular. draw_prot_Q8N0X4, encoded by CLYBL.
- 50.2078 prot_pool → prot_Q8N142 in the extracellular. draw_prot_Q8N142, encoded by ADSS1.
- 58.1562 prot_pool → prot_Q8N159 in the extracellular. draw_prot_Q8N159, encoded by NAGS.
- 93.4875 prot_pool → prot_Q8N1F7 in the extracellular. draw_prot_Q8N1F7, encoded by NUP93.
- 29.4429 prot_pool → prot_Q8N1Q1 in the extracellular. draw_prot_Q8N1Q1, encoded by CA13.
- 28.2724 prot_pool → prot_Q8N2A8 in the extracellular. draw_prot_Q8N2A8, encoded by PLD6.
- 45.0964 prot_pool → prot_Q8N2K0 in the extracellular. draw_prot_Q8N2K0, encoded by ABHD12.
- 38.4183 prot_pool → prot_Q8N335 in the extracellular. draw_prot_Q8N335, encoded by GPD1L.
- 89.2578 prot_pool → prot_Q8N3E9 in the extracellular. draw_prot_Q8N3E9, encoded by PLCD3.
- 40.9971 prot_pool → prot_Q8N3J5 in the extracellular. draw_prot_Q8N3J5, encoded by PPM1K.
- 66.6652 prot_pool → prot_Q8N4A0 in the extracellular. draw_prot_Q8N4A0, encoded by GALNT4.
- 149.821 prot_pool → prot_Q8N4C8 in the extracellular. draw_prot_Q8N4C8, encoded by MINK1.
- 28.0809 prot_pool → prot_Q8N4L2 in the extracellular. draw_prot_Q8N4L2, encoded by PIP4P2.
- 40.14 prot_pool → prot_Q8N4Q0 in the extracellular. draw_prot_Q8N4Q0, encoded by PTGR3.
- 25.3011 prot_pool → prot_Q8N4T8 in the extracellular. draw_prot_Q8N4T8, encoded by CBR4.
- 83.605 prot_pool → prot_Q8N568 in the extracellular. draw_prot_Q8N568, encoded by DCLK2.
- 45.7517 prot_pool → prot_Q8N5B7 in the extracellular. draw_prot_Q8N5B7, encoded by CERS5.
- 40.1269 prot_pool → prot_Q8N5D6 in the extracellular. draw_prot_Q8N5D6, encoded by GBGT1.
- 55.735 prot_pool → prot_Q8N5S9 in the extracellular. draw_prot_Q8N5S9, encoded by CAMKK1.
- 47.3513 prot_pool → prot_Q8N5Z0 in the extracellular. draw_prot_Q8N5Z0, encoded by AADAT.
- 62.5715 prot_pool → prot_Q8N6G5 in the extracellular. draw_prot_Q8N6G5, encoded by CSGALNACT2.
- 39.1187 prot_pool → prot_Q8N6T7 in the extracellular. draw_prot_Q8N6T7, encoded by SIRT6.
- 113.656 prot_pool → prot_Q8N961 in the extracellular. draw_prot_Q8N961, encoded by ABTB2.
- 54.4785 prot_pool → prot_Q8NB16 in the extracellular. draw_prot_Q8NB16, encoded by MLKL.
- 129.476 prot_pool → prot_Q8NB49 in the extracellular. draw_prot_Q8NB49, encoded by ATP11C.
- 63.9224 prot_pool → prot_Q8NBE8 in the extracellular. draw_prot_Q8NBE8, encoded by ENSG00000213160.
- 46.1887 prot_pool → prot_Q8NBL1 in the extracellular. draw_prot_Q8NBL1, encoded by POGLUT1.
- 38.9633 prot_pool → prot_Q8NBM4 in the extracellular. draw_prot_Q8NBM4, encoded by UBAC2.
- 35.9319 prot_pool → prot_Q8NBN7 in the extracellular. draw_prot_Q8NBN7, encoded by RDH13.
- 32.9354 prot_pool → prot_Q8NBQ5 in the extracellular. draw_prot_Q8NBQ5, encoded by HSD17B11.
- 47.1509 prot_pool → prot_Q8NBX0 in the extracellular. draw_prot_Q8NBX0, encoded by SCCPDH.
- 47.5763 prot_pool → prot_Q8NBZ7 in the extracellular. draw_prot_Q8NBZ7, encoded by UXS1.
- 46.6573 prot_pool → prot_Q8NCC3 in the extracellular. draw_prot_Q8NCC3, encoded by PLA2G15.
- 72.2028 prot_pool → prot_Q8NCE2 in the extracellular. draw_prot_Q8NCE2, encoded by MTMR14.
- 45.1334 prot_pool → prot_Q8NCG5 in the extracellular. draw_prot_Q8NCG5, encoded by CHST4.
- 73.7317 prot_pool → prot_Q8NCG7 in the extracellular. draw_prot_Q8NCG7, encoded by DAGLB.
- 42.9969 prot_pool → prot_Q8NCH0 in the extracellular. draw_prot_Q8NCH0, encoded by CHST14.
- 49.6935 prot_pool → prot_Q8NCJ5 in the extracellular. draw_prot_Q8NCJ5, encoded by SPRYD3.
- 99.3636 prot_pool → prot_Q8NCN5 in the extracellular. draw_prot_Q8NCN5, encoded by PDPR.
- 56.7031 prot_pool → prot_Q8NCR0 in the extracellular. draw_prot_Q8NCR0, encoded by B3GALNT2.
- 68.9183 prot_pool → prot_Q8NCW6 in the extracellular. draw_prot_Q8NCW6, encoded by GALNT11.
- 65.358 prot_pool → prot_Q8NE62 in the extracellular. draw_prot_Q8NE62, encoded by CHDH.
- 29.4841 prot_pool → prot_Q8NEB5 in the extracellular. draw_prot_Q8NEB5, encoded by PLPP5.
- 101.548 prot_pool → prot_Q8NEB9 in the extracellular. draw_prot_Q8NEB9, encoded by PIK3C3.
- 21.0664 prot_pool → prot_Q8NEJ0 in the extracellular. draw_prot_Q8NEJ0, encoded by DUSP18.
- 541.367 prot_pool → prot_Q8NEZ4 in the extracellular. draw_prot_Q8NEZ4, encoded by KMT2C.
- 59.151 prot_pool → prot_Q8NF37 in the extracellular. draw_prot_Q8NF37, encoded by LPCAT1.
- 65.265 prot_pool → prot_Q8NFF5 in the extracellular. draw_prot_Q8NFF5, encoded by FLAD1.
- 42.1504 prot_pool → prot_Q8NFH3 in the extracellular. draw_prot_Q8NFH3, encoded by NUP43.
- 36.7072 prot_pool → prot_Q8NFH4 in the extracellular. draw_prot_Q8NFH4, encoded by NUP37.
- 34.7737 prot_pool → prot_Q8NFH5 in the extracellular. draw_prot_Q8NFH5, encoded by NUP35.
- 83.9861 prot_pool → prot_Q8NFI3 in the extracellular. draw_prot_Q8NFI3, encoded by ENGASE.
- 45.9868 prot_pool → prot_Q8NFL0 in the extracellular. draw_prot_Q8NFL0, encoded by B3GNT7.
- 47.2212 prot_pool → prot_Q8NFU5 in the extracellular. draw_prot_Q8NFU5, encoded by IPMK.
- 48.3788 prot_pool → prot_Q8NFW8 in the extracellular. draw_prot_Q8NFW8, encoded by CMAS.
- 74.1916 prot_pool → prot_Q8NG66 in the extracellular. draw_prot_Q8NG66, encoded by NEK11.
- 42.2797 prot_pool → prot_Q8NHU3 in the extracellular. draw_prot_Q8NHU3, encoded by SGMS2.
- 46.5459 prot_pool → prot_Q8TAS1 in the extracellular. draw_prot_Q8TAS1, encoded by UHMK1.
- 27.8128 prot_pool → prot_Q8TBE9 in the extracellular. draw_prot_Q8TBE9, encoded by NANP.
- 28.7883 prot_pool → prot_Q8TBF5 in the extracellular. draw_prot_Q8TBF5, encoded by PIGX.
- 47.2994 prot_pool → prot_Q8TBX8 in the extracellular. draw_prot_Q8TBX8, encoded by PIP4K2C.
- 35.3859 prot_pool → prot_Q8TC12 in the extracellular. draw_prot_Q8TC12, encoded by RDH11.
- 23.3826 prot_pool → prot_Q8TCD5 in the extracellular. draw_prot_Q8TCD5, encoded by NT5C.
- 27.7686 prot_pool → prot_Q8TCD6 in the extracellular. draw_prot_Q8TCD6, encoded by PHOSPHO2.
- 54.7437 prot_pool → prot_Q8TCG2 in the extracellular. draw_prot_Q8TCG2, encoded by PI4K2B.
- 90.9883 prot_pool → prot_Q8TCG5 in the extracellular. draw_prot_Q8TCG5, encoded by CPT1C.
- 93.6733 prot_pool → prot_Q8TCJ2 in the extracellular. draw_prot_Q8TCJ2, encoded by STT3B.
- 59.9769 prot_pool → prot_Q8TCT0 in the extracellular. draw_prot_Q8TCT0, encoded by CERK.
- 107.167 prot_pool → prot_Q8TD19 in the extracellular. draw_prot_Q8TD19, encoded by NEK9.
- 57.9031 prot_pool → prot_Q8TD30 in the extracellular. draw_prot_Q8TD30, encoded by GPT2.
- 85.0864 prot_pool → prot_Q8TDC3 in the extracellular. draw_prot_Q8TDC3, encoded by BRSK1.
- 31.0843 prot_pool → prot_Q8TDQ7 in the extracellular. draw_prot_Q8TDQ7, encoded by GNPDA2.
- 58.051 prot_pool → prot_Q8TDR2 in the extracellular. draw_prot_Q8TDR2, encoded by STK35.
- 61.2937 prot_pool → prot_Q8TDX6 in the extracellular. draw_prot_Q8TDX6, encoded by CSGALNACT1.
- 34.5507 prot_pool → prot_Q8TDX7 in the extracellular. draw_prot_Q8TDX7, encoded by NEK7.
- 64.3388 prot_pool → prot_Q8TE04 in the extracellular. draw_prot_Q8TE04, encoded by PANK1.
- 72.9951 prot_pool → prot_Q8TE77 in the extracellular. draw_prot_Q8TE77, encoded by SSH3.
- 55.2394 prot_pool → prot_Q8TE99 in the extracellular. draw_prot_Q8TE99, encoded by PXYLP1.
- 23.8807 prot_pool → prot_Q8TED1 in the extracellular. draw_prot_Q8TED1, encoded by GPX8.
- 184.852 prot_pool → prot_Q8TEK3 in the extracellular. draw_prot_Q8TEK3, encoded by DOT1L.
- 205.11 prot_pool → prot_Q8TEM1 in the extracellular. draw_prot_Q8TEM1, encoded by NUP210.
- 118.698 prot_pool → prot_Q8TEQ8 in the extracellular. draw_prot_Q8TEQ8, encoded by PIGO.
- 104.333 prot_pool → prot_Q8TET4 in the extracellular. draw_prot_Q8TET4, encoded by GANC.
- 9.0774 prot_pool → prot_Q8TF08 in the extracellular. draw_prot_Q8TF08, encoded by COX7B2.
- 39.0953 prot_pool → prot_Q8WTS1 in the extracellular. draw_prot_Q8WTS1, encoded by ABHD5.
- 40.7203 prot_pool → prot_Q8WTS6 in the extracellular. draw_prot_Q8WTS6, encoded by ENSG00000145391.
- 54.8181 prot_pool → prot_Q8WTX9 in the extracellular. draw_prot_Q8WTX9, encoded by ZDHHC1.
- 46.3687 prot_pool → prot_Q8WU08 in the extracellular. draw_prot_Q8WU08, encoded by STK32A.
- 45.0966 prot_pool → prot_Q8WUD6 in the extracellular. draw_prot_Q8WUD6, encoded by CHPT1.
- 22.8434 prot_pool → prot_Q8WUK0 in the extracellular. draw_prot_Q8WUK0, encoded by PTPMT1.
- 128.978 prot_pool → prot_Q8WUM0 in the extracellular. draw_prot_Q8WUM0, encoded by NUP133.
- 21.6503 prot_pool → prot_Q8WUY8 in the extracellular. draw_prot_Q8WUY8, encoded by NAT14.
- 53.7894 prot_pool → prot_Q8WVB3 in the extracellular. draw_prot_Q8WVB3, encoded by HEXD.
- 44.8391 prot_pool → prot_Q8WVQ1 in the extracellular. draw_prot_Q8WVQ1, encoded by CANT1.
- 59.3561 prot_pool → prot_Q8WVX9 in the extracellular. draw_prot_Q8WVX9, encoded by FAR1.
- 36.8042 prot_pool → prot_Q8WVY7 in the extracellular. draw_prot_Q8WVY7, encoded by UBLCP1.
- 85.8373 prot_pool → prot_Q8WXE1 in the extracellular. draw_prot_Q8WXE1, encoded by ENSG00000164053.
- 115.51 prot_pool → prot_Q8WYL5 in the extracellular. draw_prot_Q8WYL5, encoded by SSH1.
- 252.496 prot_pool → prot_Q8WYP5 in the extracellular. draw_prot_Q8WYP5, encoded by AHCTF1.
- 32.1547 prot_pool → prot_Q8WZ04 in the extracellular. draw_prot_Q8WZ04, encoded by LRRC51.
- 75.2513 prot_pool → prot_Q8WZA1 in the extracellular. draw_prot_Q8WZA1, encoded by POMGNT1.
- 40.5187 prot_pool → prot_Q92185 in the extracellular. draw_prot_Q92185, encoded by ST8SIA1.
- 26.9736 prot_pool → prot_Q92506 in the extracellular. draw_prot_Q92506, encoded by HSD17B8.
- 65.0558 prot_pool → prot_Q92521 in the extracellular. draw_prot_Q92521, encoded by PIGB.
- 33.5822 prot_pool → prot_Q92535 in the extracellular. draw_prot_Q92535, encoded by PIGC.
- 99.3984 prot_pool → prot_Q92539 in the extracellular. draw_prot_Q92539, encoded by LPIN2.
- 50.2352 prot_pool → prot_Q92551 in the extracellular. draw_prot_Q92551, encoded by IP6K1.
- 103.634 prot_pool → prot_Q92562 in the extracellular. draw_prot_Q92562, encoded by FIG4.
- 54.4478 prot_pool → prot_Q92569 in the extracellular. draw_prot_Q92569, encoded by PIK3R3.
- 43.0889 prot_pool → prot_Q92604 in the extracellular. draw_prot_Q92604, encoded by LPGAT1.
- 227.92 prot_pool → prot_Q92621 in the extracellular. draw_prot_Q92621, encoded by NUP205.
- 66.6512 prot_pool → prot_Q92630 in the extracellular. draw_prot_Q92630, encoded by DYRK2.
- 45.2514 prot_pool → prot_Q92643 in the extracellular. draw_prot_Q92643, encoded by PIGK.
- 50.126 prot_pool → prot_Q92685 in the extracellular. draw_prot_Q92685, encoded by ALG3.
- 162.422 prot_pool → prot_Q92729 in the extracellular. draw_prot_Q92729, encoded by PTPRU.
- 56.018 prot_pool → prot_Q92772 in the extracellular. draw_prot_Q92772, encoded by CDKL2.
- 34.9786 prot_pool → prot_Q92781 in the extracellular. draw_prot_Q92781, encoded by RDH5.
- 85.2702 prot_pool → prot_Q92800 in the extracellular. draw_prot_Q92800, encoded by EZH1.
- 30.5515 prot_pool → prot_Q92813 in the extracellular. draw_prot_Q92813, encoded by DIO2.
- 35.9639 prot_pool → prot_Q92820 in the extracellular. draw_prot_Q92820, encoded by GGH.
- 29.7464 prot_pool → prot_Q92871 in the extracellular. draw_prot_Q92871, encoded by PMM1.
- 53.3034 prot_pool → prot_Q92903 in the extracellular. draw_prot_Q92903, encoded by CDS1.
- 111.271 prot_pool → prot_Q92932 in the extracellular. draw_prot_Q92932, encoded by PTPRN2.
- 48.1268 prot_pool → prot_Q92947 in the extracellular. draw_prot_Q92947, encoded by GCDH.
- 31.4452 prot_pool → prot_Q93015 in the extracellular. draw_prot_Q93015, encoded by NAA80.
- 96.4116 prot_pool → prot_Q93050 in the extracellular. draw_prot_Q93050, encoded by ATP6V0A1.
- 82.2538 prot_pool → prot_Q93063 in the extracellular. draw_prot_Q93063, encoded by EXT2.
- 19.8149 prot_pool → prot_Q93096 in the extracellular. draw_prot_Q93096, encoded by PTP4A1.
- 49.9633 prot_pool → prot_Q93099 in the extracellular. draw_prot_Q93099, encoded by HGD.
- 113.735 prot_pool → prot_Q969F9 in the extracellular. draw_prot_Q969F9, encoded by HPS3.
- 17.6229 prot_pool → prot_Q969G6 in the extracellular. draw_prot_Q969G6, encoded by RFK.
- 23.772 prot_pool → prot_Q969K7 in the extracellular. draw_prot_Q969K7, encoded by TMEM54.
- 65.699 prot_pool → prot_Q969N2 in the extracellular. draw_prot_Q969N2, encoded by PIGT.
- 86.5999 prot_pool → prot_Q969S9 in the extracellular. draw_prot_Q969S9, encoded by GFM2.
- 34.3891 prot_pool → prot_Q969T7 in the extracellular. draw_prot_Q969T7, encoded by NT5C3B.
- 43.6329 prot_pool → prot_Q969W1 in the extracellular. draw_prot_Q969W1, encoded by ZDHHC16.
- 38.0674 prot_pool → prot_Q969X2 in the extracellular. draw_prot_Q969X2, encoded by ST6GALNAC6.
- 26.0743 prot_pool → prot_Q96A05 in the extracellular. draw_prot_Q96A05, encoded by ATP6V1E2.
- 34.6769 prot_pool → prot_Q96AB6 in the extracellular. draw_prot_Q96AB6, encoded by NTAN1.
- 55.3156 prot_pool → prot_Q96AD5 in the extracellular. draw_prot_Q96AD5, encoded by PNPLA2.
- 24.9276 prot_pool → prot_Q96AT9 in the extracellular. draw_prot_Q96AT9, encoded by RPE.
- 57.1075 prot_pool → prot_Q96BR1 in the extracellular. draw_prot_Q96BR1, encoded by SGK3.
- 59.9926 prot_pool → prot_Q96C11 in the extracellular. draw_prot_Q96C11, encoded by FGGY.
- 37.765 prot_pool → prot_Q96C23 in the extracellular. draw_prot_Q96C23, encoded by GALM.
- 33.637 prot_pool → prot_Q96C36 in the extracellular. draw_prot_Q96C36, encoded by PYCR2.
- 142.441 prot_pool → prot_Q96C45 in the extracellular. draw_prot_Q96C45, encoded by ULK4.
- 22.395 prot_pool → prot_Q96CD2 in the extracellular. draw_prot_Q96CD2, encoded by PPCDC.
- 68.1242 prot_pool → prot_Q96CM8 in the extracellular. draw_prot_Q96CM8, encoded by ACSF2.
- 75.2068 prot_pool → prot_Q96DU7 in the extracellular. draw_prot_Q96DU7, encoded by ITPKC.
- 81.6805 prot_pool → prot_Q96EB6 in the extracellular. draw_prot_Q96EB6, encoded by SIRT1.
- 39.6483 prot_pool → prot_Q96EE3 in the extracellular. draw_prot_Q96EE3, encoded by SEH1L.
- 20.7488 prot_pool → prot_Q96EK6 in the extracellular. draw_prot_Q96EK6, encoded by GNPNAT1.
- 36.3816 prot_pool → prot_Q96EU7 in the extracellular. draw_prot_Q96EU7, encoded by C1GALT1C1.
- 27.388 prot_pool → prot_Q96EY8 in the extracellular. draw_prot_Q96EY8, encoded by MMAB.
- 19.1549 prot_pool → prot_Q96F10 in the extracellular. draw_prot_Q96F10, encoded by SAT2.
- 24.1504 prot_pool → prot_Q96F25 in the extracellular. draw_prot_Q96F25, encoded by ALG14.
- 68.2826 prot_pool → prot_Q96G03 in the extracellular. draw_prot_Q96G03, encoded by PGM2.
- 44.8757 prot_pool → prot_Q96G23 in the extracellular. draw_prot_Q96G23, encoded by CERS2.
- 34.674 prot_pool → prot_Q96GA7 in the extracellular. draw_prot_Q96GA7, encoded by SDSL.
- 31.698 prot_pool → prot_Q96GD0 in the extracellular. draw_prot_Q96GD0, encoded by PDXP.
- 39.3103 prot_pool → prot_Q96GD4 in the extracellular. draw_prot_Q96GD4, encoded by AURKB.
- 36.8797 prot_pool → prot_Q96GM1 in the extracellular. draw_prot_Q96GM1, encoded by PLPPR2.
- 30.8127 prot_pool → prot_Q96GR4 in the extracellular. draw_prot_Q96GR4, encoded by ZDHHC12.
- 97.3183 prot_pool → prot_Q96GX5 in the extracellular. draw_prot_Q96GX5, encoded by MASTL.
- 27.125 prot_pool → prot_Q96GX9 in the extracellular. draw_prot_Q96GX9, encoded by APIP.
- 40.489 prot_pool → prot_Q96H96 in the extracellular. draw_prot_Q96H96, encoded by COQ2.
- 127.72 prot_pool → prot_Q96HA1 in the extracellular. draw_prot_Q96HA1, encoded by POM121.
- 23.6794 prot_pool → prot_Q96HA8 in the extracellular. draw_prot_Q96HA8, encoded by NTAQ1.
- 66.7206 prot_pool → prot_Q96HN2 in the extracellular. draw_prot_Q96HN2, encoded by AHCYL2.
- 32.0043 prot_pool → prot_Q96HS1 in the extracellular. draw_prot_Q96HS1, encoded by PGAM5.
- 103.076 prot_pool → prot_Q96HY7 in the extracellular. draw_prot_Q96HY7, encoded by DHTKD1.
- 48.1484 prot_pool → prot_Q96I15 in the extracellular. draw_prot_Q96I15, encoded by SCLY.
- 12.6546 prot_pool → prot_Q96I23 in the extracellular. draw_prot_Q96I23, encoded by PYURF.
- 46.5101 prot_pool → prot_Q96I99 in the extracellular. draw_prot_Q96I99, encoded by SUCLG2.
- 46.2908 prot_pool → prot_Q96IJ6 in the extracellular. draw_prot_Q96IJ6, encoded by GMPPA.
- 39.0012 prot_pool → prot_Q96IV6 in the extracellular. draw_prot_Q96IV6, encoded by FAXDC2.
- 6.45747 prot_pool → prot_Q96IX5 in the extracellular. draw_prot_Q96IX5, encoded by ATP5MK.
- 134.739 prot_pool → prot_Q96J92 in the extracellular. draw_prot_Q96J92, encoded by WNK4.
- 36.0847 prot_pool → prot_Q96KB5 in the extracellular. draw_prot_Q96KB5, encoded by PBK.
- 20.0099 prot_pool → prot_Q96KJ9 in the extracellular. draw_prot_Q96KJ9, encoded by COX4I2.
- 52.8779 prot_pool → prot_Q96KP4 in the extracellular. draw_prot_Q96KP4, encoded by CNDP2.
- 132.37 prot_pool → prot_Q96KQ7 in the extracellular. draw_prot_Q96KQ7, encoded by EHMT2.
- 82.5191 prot_pool → prot_Q96L34 in the extracellular. draw_prot_Q96L34, encoded by MARK4.
- 37.1375 prot_pool → prot_Q96L58 in the extracellular. draw_prot_Q96L58, encoded by B3GALT6.
- 296.65 prot_pool → prot_Q96L73 in the extracellular. draw_prot_Q96L73, encoded by NSD1.
- 82.6575 prot_pool → prot_Q96M32 in the extracellular. draw_prot_Q96M32, encoded by AK7.
- 59.9548 prot_pool → prot_Q96M60 in the extracellular. draw_prot_Q96M60, encoded by FAM227B.
- 30.3744 prot_pool → prot_Q96MI6 in the extracellular. draw_prot_Q96MI6, encoded by PPM1M.
- 52.7646 prot_pool → prot_Q96N66 in the extracellular. draw_prot_Q96N66, encoded by MBOAT7.
- 53.0864 prot_pool → prot_Q96NX5 in the extracellular. draw_prot_Q96NX5, encoded by CAMK1G.
- 43.8303 prot_pool → prot_Q96PD7 in the extracellular. draw_prot_Q96PD7, encoded by DGAT2.
- 109.955 prot_pool → prot_Q96PE3 in the extracellular. draw_prot_Q96PE3, encoded by INPP4A.
- 18.7487 prot_pool → prot_Q96PE7 in the extracellular. draw_prot_Q96PE7, encoded by MCEE.
- 142.827 prot_pool → prot_Q96PY6 in the extracellular. draw_prot_Q96PY6, encoded by NEK1.
- 50.127 prot_pool → prot_Q96Q11 in the extracellular. draw_prot_Q96Q11, encoded by TRNT1.
- 410.497 prot_pool → prot_Q96Q15 in the extracellular. draw_prot_Q96Q15, encoded by SMG1.
- 49.0226 prot_pool → prot_Q96Q40 in the extracellular. draw_prot_Q96Q40, encoded by CDK15.
- 142.928 prot_pool → prot_Q96RG2 in the extracellular. draw_prot_Q96RG2, encoded by PASK.
- 54.1659 prot_pool → prot_Q96RP7 in the extracellular. draw_prot_Q96RP7, encoded by GAL3ST4.
- 83.4707 prot_pool → prot_Q96RP9 in the extracellular. draw_prot_Q96RP9, encoded by GFM1.
- 80.4723 prot_pool → prot_Q96RQ3 in the extracellular. draw_prot_Q96RQ3, encoded by MCCC1.
- 62.8805 prot_pool → prot_Q96RQ9 in the extracellular. draw_prot_Q96RQ9, encoded by IL4I1.
- 64.7455 prot_pool → prot_Q96RR4 in the extracellular. draw_prot_Q96RR4, encoded by CAMKK2.
- 39.5775 prot_pool → prot_Q96RU7 in the extracellular. draw_prot_Q96RU7, encoded by TRIB3.
- 118.681 prot_pool → prot_Q96S38 in the extracellular. draw_prot_Q96S38, encoded by RPS6KC1.
- 28.1602 prot_pool → prot_Q96S44 in the extracellular. draw_prot_Q96S44, encoded by TP53RK.
- 61.6558 prot_pool → prot_Q96S52 in the extracellular. draw_prot_Q96S52, encoded by PIGS.
- 74.3239 prot_pool → prot_Q96SB4 in the extracellular. draw_prot_Q96SB4, encoded by SRPK1.
- 55.8162 prot_pool → prot_Q96SQ9 in the extracellular. draw_prot_Q96SQ9, encoded by CYP2S1.
- 29.7508 prot_pool → prot_Q96SZ5 in the extracellular. draw_prot_Q96SZ5, encoded by ADO.
- 81.8933 prot_pool → prot_Q96T68 in the extracellular. draw_prot_Q96T68, encoded by SETDB2.
- 66.8958 prot_pool → prot_Q99259 in the extracellular. draw_prot_Q99259, encoded by GAD1.
- 76.8263 prot_pool → prot_Q99424 in the extracellular. draw_prot_Q99424, encoded by ACOX2.
- 27.3252 prot_pool → prot_Q99426 in the extracellular. draw_prot_Q99426, encoded by TBCB.
- 21.4061 prot_pool → prot_Q99437 in the extracellular. draw_prot_Q99437, encoded by ATP6V0B.
- 43.835 prot_pool → prot_Q99447 in the extracellular. draw_prot_Q99447, encoded by PCYT2.
- 44.035 prot_pool → prot_Q99487 in the extracellular. draw_prot_Q99487, encoded by PAFAH2.
- 64.5929 prot_pool → prot_Q99502 in the extracellular. draw_prot_Q99502, encoded by EYA1.
- 62.6623 prot_pool → prot_Q99504 in the extracellular. draw_prot_Q99504, encoded by EYA3.
- 45.467 prot_pool → prot_Q99519 in the extracellular. draw_prot_Q99519, encoded by NEU1.
- 49.4107 prot_pool → prot_Q99538 in the extracellular. draw_prot_Q99538, encoded by LGMN.
- 48.0749 prot_pool → prot_Q99541 in the extracellular. draw_prot_Q99541, encoded by PLIN2.
- 104.041 prot_pool → prot_Q99558 in the extracellular. draw_prot_Q99558, encoded by MAP3K14.
- 83.5412 prot_pool → prot_Q99567 in the extracellular. draw_prot_Q99567, encoded by NUP88.
- 153.102 prot_pool → prot_Q99570 in the extracellular. draw_prot_Q99570, encoded by PIK3R4.
- 42.5471 prot_pool → prot_Q99638 in the extracellular. draw_prot_Q99638, encoded by RAD9A.
- 54.5212 prot_pool → prot_Q99640 in the extracellular. draw_prot_Q99640, encoded by PKMYT1.
- 18.6101 prot_pool → prot_Q99643 in the extracellular. draw_prot_Q99643, encoded by SDHC.
- 154.535 prot_pool → prot_Q99683 in the extracellular. draw_prot_Q99683, encoded by MAP3K5.
- 33.2612 prot_pool → prot_Q99685 in the extracellular. draw_prot_Q99685, encoded by MGLL.
- 140.526 prot_pool → prot_Q99707 in the extracellular. draw_prot_Q99707, encoded by MTR.
- 26.9229 prot_pool → prot_Q99714 in the extracellular. draw_prot_Q99714, encoded by HSD17B10.
- 16.6204 prot_pool → prot_Q99735 in the extracellular. draw_prot_Q99735, encoded by MGST2.
- 91.7902 prot_pool → prot_Q99743 in the extracellular. draw_prot_Q99743, encoded by NPAS2.
- 62.6328 prot_pool → prot_Q99755 in the extracellular. draw_prot_Q99755, encoded by PIP5K1A.
- 18.3831 prot_pool → prot_Q99757 in the extracellular. draw_prot_Q99757, encoded by TXN2.
- 70.8973 prot_pool → prot_Q99759 in the extracellular. draw_prot_Q99759, encoded by MAP3K3.
- 85.4246 prot_pool → prot_Q99798 in the extracellular. draw_prot_Q99798, encoded by ACO2.
- 24.2769 prot_pool → prot_Q99807 in the extracellular. draw_prot_Q99807, encoded by COQ7.
- 31.7163 prot_pool → prot_Q99943 in the extracellular. draw_prot_Q99943, encoded by AGPAT1.
- 50.4821 prot_pool → prot_Q99952 in the extracellular. draw_prot_Q99952, encoded by PTPN18.
- 45.4755 prot_pool → prot_Q99986 in the extracellular. draw_prot_Q99986, encoded by VRK1.
- 48.7638 prot_pool → prot_Q99999 in the extracellular. draw_prot_Q99999, encoded by GAL3ST1.
- 28.3172 prot_pool → prot_Q9BPX1 in the extracellular. draw_prot_Q9BPX1, encoded by HSD17B14.
- 35.5048 prot_pool → prot_Q9BQ69 in the extracellular. draw_prot_Q9BQ69, encoded by MACROD1.
- 148.853 prot_pool → prot_Q9BQG0 in the extracellular. draw_prot_Q9BQG0, encoded by MYBBP1A.